SRR9274882.asm1 (Gibbons-Lab/2021_microbiome_course_data): Lysine metabolism
Organism: an organism or community that the file does not name
4 reactions and 3 genes.
The model file names no subsystems; reactions are grouped by the subsystem or pathway that their identifiers have in BiGG, VMH, KEGG or MetaCyc, so a group may be only a fragment of its pathway.

reaction | equation | compartment | EC | gene rule | PMID
L-aminoadipate-semialdehyde dehydrogenase (NADH) | L 2 Aminoadipate 6 semialdehyde + H2O + NAD+ -> L 2 Aminoadipate + 2 H+ + NADH | cytosol | 1.2.1.31 | - | -
2 aminoadipate transaminase | 2 Oxoadipate + L-Glutamate <-> L 2 Aminoadipate + 2-Oxoglutarate | cytosol | 2.6.1.39 | k141_83_23 or k141_97_12 | -
Glutaryl-CoA synthetase | ATP + CoA + Glutarate -> ADP + Glutaryl-CoA mitochondria + Phosphate | cytosol | 6.2.1.6 | k141_42_3 | -
Glutaryl CoAdihydrolipoamide S succinyltransferase | S-Glutaryldihydrolipoamide + CoA <-> Dihydrolipoamide + Glutaryl-CoA mitochondria | cytosol | 2.3.1.61 | - | -